# Microbial metabolism in diverse environments - Drosophila willistoni
KEGG pathway dwi01120
Organism: Drosophila willistoni (Eukaryotes > Animals > Insects > Diptera)
Projected from a reference pathway through KEGG orthologs, so not all of it need apply to this organism.
Class: Pathway map

Pentose phosphate pathway (Pentose phosphate cycle) (module M00004, complete in this genome)
1. beta-D-Glucose 6-phosphate <=> D-Glucono-1,5-lactone 6-phosphate. beta-D-Glucose 6-phosphate + NADP+ <=> D-Glucono-1,5-lactone 6-phosphate + NADPH + H+ (R02736, EC 1.1.1.363, 1.1.1.49). Catalysed by glucose-6-phosphate 1-dehydrogenase: Zw (6641181), 6645493. Alternatively: beta-D-Glucose 6-phosphate + NAD+ <=> D-Glucono-1,5-lactone 6-phosphate + NADH + H+ (R10907, EC 1.1.1.363). Catalysed by glucose-6-phosphate 1-dehydrogenase: Zw, 6645493.
2. D-Glucono-1,5-lactone 6-phosphate <=> 6-Phospho-D-gluconate. D-Glucono-1,5-lactone 6-phosphate + H2O <=> 6-Phospho-D-gluconate (R02035, EC 3.1.1.31). Catalysed by 6-phosphogluconolactonase: 6644532.
3. 6-Phospho-D-gluconate <=> D-Ribulose 5-phosphate. 6-Phospho-D-gluconate + NADP+ <=> D-Ribulose 5-phosphate + CO2 + NADPH + H+ (R01528, EC 1.1.1.44). Catalysed by 6-phosphogluconate dehydrogenase: Pgd (6648674). Alternatively: 6-Phospho-D-gluconate + NAD+ <=> D-Ribulose 5-phosphate + CO2 + NADH + H+ (R10221, EC 1.1.1.343). Catalysed by 6-phosphogluconate dehydrogenase: Pgd.
4. D-Ribulose 5-phosphate <=> D-Xylulose 5-phosphate (R01529, EC 5.1.3.1). Catalysed by ribulose-phosphate 3-epimerase: Rpe (6646232).
5. From the product of step 3: D-Ribulose 5-phosphate <=> D-Ribose 5-phosphate. D-Ribose 5-phosphate <=> D-Ribulose 5-phosphate (R01056, EC 5.3.1.6). Catalysed by ribose 5-phosphate isomerase A: Rpi (6639764).
6. D-Ribose 5-phosphate + D-Xylulose 5-phosphate <=> Sedoheptulose 7-phosphate + D-Glyceraldehyde 3-phosphate. Sedoheptulose 7-phosphate + D-Glyceraldehyde 3-phosphate <=> D-Ribose 5-phosphate + D-Xylulose 5-phosphate (R01641, EC 2.2.1.1). Catalysed by transketolase: 6651545.
7. Sedoheptulose 7-phosphate + D-Glyceraldehyde 3-phosphate <=> D-Erythrose 4-phosphate + D-Fructose 6-phosphate (R08575, EC 2.2.1.2). Catalysed by transaldolase: Taldo (6640864).
8. D-Erythrose 4-phosphate + D-Xylulose 5-phosphate <=> D-Fructose 6-phosphate + D-Glyceraldehyde 3-phosphate. D-Fructose 6-phosphate + D-Glyceraldehyde 3-phosphate <=> D-Erythrose 4-phosphate + D-Xylulose 5-phosphate (R01067, EC 2.2.1.1). Catalysed by transketolase: 6651545.
9. D-Fructose 6-phosphate <=> alpha-D-Glucose 6-phosphate. alpha-D-Glucose 6-phosphate <=> D-Fructose 6-phosphate (R13199, EC 5.3.1.9). Catalysed by glucose-6-phosphate isomerase: Pgi (6640037).
10. alpha-D-Glucose 6-phosphate <=> beta-D-Glucose 6-phosphate (R02739, EC 5.1.3.15, 5.3.1.9). Catalysed by glucose-6-phosphate 1-epimerase: 6643686; glucose-6-phosphate isomerase: Pgi.

Reductive pentose phosphate cycle (Calvin cycle) (module M00165, partly present)
1. CO2 + D-Ribulose 1,5-bisphosphate <=> 3-Phospho-D-glycerate. Reaction R00024. No gene is listed for this step.
2. 3-Phospho-D-glycerate <=> 3-Phospho-D-glyceroyl phosphate. ATP + 3-Phospho-D-glycerate <=> ADP + 3-Phospho-D-glyceroyl phosphate (R01512, EC 2.7.2.3). Catalysed by phosphoglycerate kinase: 6644314, Pgk (6644316).
3. 3-Phospho-D-glyceroyl phosphate <=> D-Glyceraldehyde 3-phosphate. D-Glyceraldehyde 3-phosphate + Orthophosphate + NAD+ <=> 3-Phospho-D-glyceroyl phosphate + NADH + H+ (R01061, EC 1.2.1.12). Catalysed by glyceraldehyde 3-phosphate dehydrogenase (phosphorylating): 6640100, Gapdh2 (6652930).
4. D-Glyceraldehyde 3-phosphate <=> Glycerone phosphate (R01015, EC 5.3.1.1). Catalysed by triosephosphate isomerase (TIM): Tpi (6650144).
5. D-Glyceraldehyde 3-phosphate + Glycerone phosphate <=> D-Fructose 1,6-bisphosphate. D-Fructose 1,6-bisphosphate <=> Glycerone phosphate + D-Glyceraldehyde 3-phosphate (R01068, EC 4.1.2.13). Catalysed by fructose-bisphosphate aldolase, class I: Ald1 (6651281), 6651285.
6. D-Fructose 1,6-bisphosphate <=> D-Fructose 6-phosphate. D-Fructose 1,6-bisphosphate + H2O <=> D-Fructose 6-phosphate + Orthophosphate (R00762, EC 3.1.3.11). Catalysed by fructose-1,6-bisphosphatase I: fbp (6642778).
7. D-Fructose 6-phosphate + D-Glyceraldehyde 3-phosphate <=> D-Erythrose 4-phosphate + D-Xylulose 5-phosphate. Reaction R01067 (6651545), as in step 8 of module M00004.
8. D-Erythrose 4-phosphate + Glycerone phosphate <=> Sedoheptulose 1,7-bisphosphate. Sedoheptulose 1,7-bisphosphate <=> Glycerone phosphate + D-Erythrose 4-phosphate (R01829, EC 4.1.2.13). Catalysed by fructose-bisphosphate aldolase, class I: Ald1, 6651285.
9. From the product of step 7: D-Erythrose 4-phosphate + D-Fructose 6-phosphate <=> Sedoheptulose 7-phosphate + D-Glyceraldehyde 3-phosphate. Reaction R08575 (Taldo), as in step 7 of module M00004.
10. From the product of step 8: Sedoheptulose 1,7-bisphosphate <=> Sedoheptulose 7-phosphate. Reaction R01845. No gene is listed for this step.
11. Sedoheptulose 7-phosphate + D-Glyceraldehyde 3-phosphate <=> D-Ribose 5-phosphate + D-Xylulose 5-phosphate. Reaction R01641 (6651545), as in step 6 of module M00004.
12. D-Ribose 5-phosphate <=> D-Ribulose 5-phosphate. Reaction R01056 (Rpi), as in step 5 of module M00004.
13. From the product of step 11: D-Xylulose 5-phosphate <=> D-Ribulose 5-phosphate. Reaction R01529 (Rpe), as in step 4 of module M00004.
14. D-Ribulose 5-phosphate <=> D-Ribulose 1,5-bisphosphate. Reaction R01523. No gene is listed for this step.

Further reactions
  Acetyl-CoA <=> Malonyl-CoA. ATP + Acetyl-CoA + HCO3- <=> ADP + Orthophosphate + Malonyl-CoA (R00742, EC 6.4.1.2). Catalysed by acetyl-CoA carboxylase / biotin carboxylase 1: ACC (6640032).
  3-Hydroxypropionyl-CoA <=> Propenoyl-CoA. 3-Hydroxypropionyl-CoA <=> Propenoyl-CoA + H2O (R03045, EC 4.2.1.17). Catalysed by enoyl-CoA hydratase: Echs1 (6646026); enoyl-CoA hydratase / long-chain 3-hydroxyacyl-CoA dehydrogenase: Mtpalpha (6641563).
  Succinate <=> Fumarate. Quinone + Succinate <=> Hydroquinone + Fumarate (R02164, EC 1.3.5.1). Catalysed by succinate dehydrogenase (ubiquinone) flavoprotein subunit: SdhA (6643359), SdhAL (6645650); succinate dehydrogenase (ubiquinone) iron-sulfur subunit: SdhB (6643258), SdhBL (6648746); succinate dehydrogenase (ubiquinone) cytochrome b560 subunit: SdhC (6650086), SdhCL (6651515); succinate dehydrogenase (ubiquinone) membrane anchor subunit: SdhD (6649732).
  Fumarate <=> (S)-Malate. (S)-Malate <=> Fumarate + H2O (R01082, EC 4.2.1.2). Catalysed by fumarate hydratase, class II: 6638993, 6653016, 6653017.
  Crotonoyl-CoA <=> (S)-3-Hydroxybutanoyl-CoA. (S)-3-Hydroxybutanoyl-CoA <=> Crotonoyl-CoA + H2O (R03026, EC 4.2.1.17). Catalysed by enoyl-CoA hydratase: Echs1; enoyl-CoA hydratase / long-chain 3-hydroxyacyl-CoA dehydrogenase: Mtpalpha.
  Acetoacetyl-CoA <=> Acetyl-CoA. 2 Acetyl-CoA <=> CoA + Acetoacetyl-CoA (R00238, EC 2.3.1.9). Catalysed by acetyl-CoA C-acetyltransferase: Acat2 (6645799), Acat1 (6649157).
  Pyruvate <=> Oxaloacetate. ATP + Pyruvate + HCO3- <=> ADP + Orthophosphate + Oxaloacetate (R00344, EC 6.4.1.1). Catalysed by pyruvate carboxylase: PCB (6638392).
  Oxaloacetate <=> (S)-Malate. (S)-Malate + NAD+ <=> Oxaloacetate + NADH + H+ (R00342, EC 1.1.1.37). Catalysed by malate dehydrogenase: Mdh1 (6653335); malate dehydrogenase: 6641355, 6643426, 6643427, 6643428, Mdh2 (6649706).
  2-Oxoglutarate <=> Isocitrate. Isocitrate + NADP+ <=> 2-Oxoglutarate + CO2 + NADPH + H+ (R00267, EC 1.1.1.42). Catalysed by isocitrate dehydrogenase: Idh (6646150).
  Isocitrate <=> cis-Aconitate. Isocitrate <=> cis-Aconitate + H2O (R01900, EC 4.2.1.3). Catalysed by aconitate hydratase: mAcon1 (6646607), 6646843, 6646844, Irp-1A (6647215), mAcon2 (6651057).
  cis-Aconitate <=> Citrate. Citrate <=> cis-Aconitate + H2O (R01325, EC 4.2.1.3). Catalysed by aconitate hydratase: mAcon1, 6646843, 6646844, Irp-1A, mAcon2.
  Citrate <=> Acetyl-CoA. ATP + Citrate + CoA <=> ADP + Orthophosphate + Acetyl-CoA + Oxaloacetate (R00352, EC 2.3.3.8). Catalysed by ATP citrate (pro-S)-lyase: ATPCL (6637856).
  Oxaloacetate + Acetyl-CoA <=> Citrate. Citrate + CoA <=> Acetyl-CoA + H2O + Oxaloacetate (R00351, EC 2.3.3.1). Catalysed by citrate synthase: kdn (6644537), 6647237.
  Isocitrate <=> Oxalosuccinate. Isocitrate + NADP+ <=> Oxalosuccinate + NADPH + H+ (R01899, EC 1.1.1.42). Catalysed by isocitrate dehydrogenase: Idh.
  Oxalosuccinate <=> 2-Oxoglutarate. Oxalosuccinate <=> 2-Oxoglutarate + CO2 (R00268, EC 1.1.1.42). Catalysed by isocitrate dehydrogenase: Idh.
  2-Oxoglutarate <=> L-Glutamate. L-Glutamate + NADP+ + H2O <=> 2-Oxoglutarate + Ammonia + NADPH + H+ (R00248, EC 1.4.1.3). Catalysed by glutamate dehydrogenase (NAD(P)+): bb8 (6647561), Gdh (6647645).
  Glutaryl-CoA <=> Crotonoyl-CoA. Glutaryl-CoA + Electron-transferring flavoprotein <=> Crotonoyl-CoA + Reduced electron-transferring flavoprotein + CO2 (R02488, EC 1.3.8.6). Catalysed by glutaryl-CoA dehydrogenase: 6646741.
  Glycine <=> L-Serine. 5,10-Methylenetetrahydrofolate + Glycine + H2O <=> Tetrahydrofolate + L-Serine (R00945, EC 2.1.2.1). Catalysed by glycine hydroxymethyltransferase: 124461068, Shmt (6641349).
  L-Serine <=> Hydroxypyruvate. L-Serine + Glyoxylate <=> Hydroxypyruvate + Glycine (R00588, EC 2.6.1.45). Catalysed by alanine-glyoxylate transaminase / serine-glyoxylate transaminase / serine-pyruvate transaminase: Agxt (6641197).
  Hydroxypyruvate <=> D-Glycerate. D-Glycerate + NAD+ <=> Hydroxypyruvate + NADH + H+ (R01388, EC 1.1.1.81). Catalysed by glyoxylate/hydroxypyruvate reductase: 6642378, 6651291.
  D-Glycerate <=> 2-Phospho-D-glycerate. D-Glycerate + ATP <=> 2-Phospho-D-glycerate + ADP (R08572, EC 2.7.1.165). Catalysed by glycerate 2-kinase: 6641620.
  2-Phospho-D-glycerate <=> Phosphoenolpyruvate. 2-Phospho-D-glycerate <=> Phosphoenolpyruvate + H2O (R00658, EC 4.2.1.11). Catalysed by enolase 1/2/3: Eno (6646679).
  5-Carboxy-2-pentenoyl-CoA <=> (3S)-3-Hydroxyadipyl-CoA. 5-Carboxy-2-pentenoyl-CoA + H2O <=> (3S)-3-Hydroxyadipyl-CoA (R06942, EC 4.2.1.17). Catalysed by enoyl-CoA hydratase: Echs1; enoyl-CoA hydratase / long-chain 3-hydroxyacyl-CoA dehydrogenase: Mtpalpha.
  Oxaloacetate <=> L-Aspartate. L-Aspartate + 2-Oxoglutarate <=> Oxaloacetate + L-Glutamate (R00355, EC 2.6.1.1). Catalysed by aspartate aminotransferase, cytoplasmic: Got1 (6640495); aspartate aminotransferase, mitochondrial: Got2 (6643775).
  Pyruvate <=> L-Alanine. L-Alanine + 2-Oxoglutarate <=> Pyruvate + L-Glutamate (R00258, EC 2.6.1.2). Catalysed by alanine transaminase: 6652997.
  Acetate <=> Acetyl-CoA. ATP + Acetate + CoA <=> AMP + Diphosphate + Acetyl-CoA (R00235, EC 6.2.1.1). Catalysed by acetyl-CoA synthetase: AcCoAS (6645775).
  Formate + Tetrahydrofolate <=> 10-Formyltetrahydrofolate. Tetrahydrofolate + Formate + ATP <=> ADP + Orthophosphate + 10-Formyltetrahydrofolate (R00943, EC 6.3.4.3). Catalysed by methylenetetrahydrofolate dehydrogenase (NADP+) / methenyltetrahydrofolate cyclohydrolase / formyltetrahydrofolate synthetase: pug (6648231).
  10-Formyltetrahydrofolate <=> 5,10-Methenyltetrahydrofolate. 5,10-Methenyltetrahydrofolate + H2O <=> 10-Formyltetrahydrofolate + H+ (R01655, EC 3.5.4.9). Catalysed by methylenetetrahydrofolate dehydrogenase (NADP+) / methenyltetrahydrofolate cyclohydrolase / formyltetrahydrofolate synthetase: pug.
  5,10-Methenyltetrahydrofolate <=> 5,10-Methylenetetrahydrofolate. 5,10-Methylenetetrahydrofolate + NADP+ <=> 5,10-Methenyltetrahydrofolate + NADPH (R01220, EC 1.5.1.5). Catalysed by methylenetetrahydrofolate dehydrogenase (NADP+) / methenyltetrahydrofolate cyclohydrolase / formyltetrahydrofolate synthetase: pug.
  (2R)-3-Sulfolactate <=> 3-Sulfopyruvate. (2R)-3-Sulfolactate + NAD+ <=> 3-Sulfopyruvate + NADH + H+ (R07136, EC 1.1.1.37). Catalysed by malate dehydrogenase: Mdh1; malate dehydrogenase: 6641355, 6643426, 6643427, 6643428, Mdh2.
  3-Oxopropanoate <=> Acetyl-CoA. 3-Oxopropanoate + CoA + NAD+ <=> Acetyl-CoA + CO2 + NADH + H+ (R00705, EC 1.2.1.18, 1.2.1.27). Catalysed by malonate-semialdehyde dehydrogenase (acetylating) / methylmalonate-semialdehyde dehydrogenase: 6649008.
  3-Oxopropanoate <=> Acetyl-CoA. 3-Oxopropanoate + CoA + NADP+ <=> Acetyl-CoA + CO2 + NADPH + H+ (R00706, EC 1.2.1.18). Catalysed by malonate-semialdehyde dehydrogenase (acetylating) / methylmalonate-semialdehyde dehydrogenase: 6649008.
  D-Fructose 6-phosphate <=> D-Fructose 1,6-bisphosphate. ATP + D-Fructose 6-phosphate <=> ADP + D-Fructose 1,6-bisphosphate (R00756, EC 2.7.1.11). Catalysed by 6-phosphofructokinase 1: Pfk (6640422).
  (S)-Malate <=> Pyruvate + CO2. (S)-Malate + NADP+ <=> Pyruvate + CO2 + NADPH + H+ (R00216, EC 1.1.1.40). Catalysed by malate dehydrogenase (oxaloacetate-decarboxylating)(NADP+): 26529215, 6640141, 6640257, Men-b (6647171), Men (6647502).
  Sulfate <=> Adenylyl sulfate. ATP + Sulfate <=> Diphosphate + Adenylyl sulfate (R00529, EC 2.7.7.4). Catalysed by 3'-phosphoadenosine 5'-phosphosulfate synthase: Papss (6639100).
  Adenylyl sulfate <=> 3'-Phosphoadenylyl sulfate. ATP + Adenylyl sulfate <=> ADP + 3'-Phosphoadenylyl sulfate (R00509, EC 2.7.1.25). Catalysed by 3'-phosphoadenosine 5'-phosphosulfate synthase: Papss.
  Acetaldehyde <=> Acetate. Acetaldehyde + NAD+ + H2O <=> Acetate + NADH + H+ (R00710, EC 1.2.1.3). Catalysed by aldehyde dehydrogenase (NAD+): Aldh (6643827), 6646977; aldehyde dehydrogenase family 7 member A1: Aldh7A1 (6643070).
  Glycolate <=> Glyoxylate. Glycolate + NADP+ <=> Glyoxylate + NADPH + H+ (R00465, EC 1.1.1.79). Catalysed by glyoxylate/hydroxypyruvate reductase: 6642378, 6651291.
  Glycolate <=> Glyoxylate. Glycolate + Oxygen <=> Glyoxylate + Hydrogen peroxide (R00475, EC 1.1.3.15). Catalysed by (S)-2-hydroxy-acid oxidase: Hao (6638203).
  3-Hydroxypropanoate <=> 3-Oxopropanoate. 3-Hydroxypropanoate + NAD+ <=> 3-Oxopropanoate + NADH + H+ (R01608, EC 1.1.1.59). Catalysed by 3-hydroxyisobutyrate/3-hydroxypropionate dehydrogenase: 6651391.
  Succinate <=> Succinyl-CoA. ITP + Succinate + CoA <=> IDP + Orthophosphate + Succinyl-CoA (R00727, EC 6.2.1.4). Catalysed by succinyl-CoA synthetase alpha subunit: Scsalpha2 (6644711), Scsalpha1 (6645837); succinyl-CoA synthetase beta subunit: ScsbetaG (6638804), ScsbetaA (6647421).
  Fumarate + Acetoacetate <=> 4-Fumarylacetoacetate. Acetoacetate + Fumarate <=> 4-Fumarylacetoacetate + H2O (R01364, EC 3.7.1.2). Catalysed by fumarylacetoacetase: Faa (6645465).
  Pyruvate <=> Phosphoenolpyruvate. ATP + Pyruvate <=> ADP + Phosphoenolpyruvate (R00200, EC 2.7.1.40). Catalysed by pyruvate kinase: 111519066, 6639318, 6650860, 6652023.
  Pyruvate <=> Acetyl-CoA. Pyruvate + CoA + NAD+ <=> Acetyl-CoA + CO2 + NADH + H+ (R00209, EC 1.2.1.104). Catalysed by pyruvate dehydrogenase E1 component subunit alpha: 6642181, 6648399, 6648400; pyruvate dehydrogenase E1 component subunit beta: Pdhb (6648194); dihydrolipoyl dehydrogenase: 6645678; pyruvate dehydrogenase E2 component (dihydrolipoyllysine-residue acetyltransferase): muc (6643800).
  Succinate semialdehyde <=> Succinate. Succinate semialdehyde + NAD+ + H2O <=> Succinate + NADH + H+ (R00713, EC 1.2.1.24). Catalysed by succinate-semialdehyde dehydrogenase: Ssadh (6650414).
  Oxaloacetate <=> Phosphoenolpyruvate. GTP + Oxaloacetate <=> GDP + Phosphoenolpyruvate + CO2 (R00431, EC 4.1.1.32). Catalysed by phosphoenolpyruvate carboxykinase (GTP): 6646195, 6646196.
  Oxaloacetate <=> Phosphoenolpyruvate. ITP + Oxaloacetate <=> IDP + Phosphoenolpyruvate + CO2 (R00726, EC 4.1.1.32). Catalysed by phosphoenolpyruvate carboxykinase (GTP): 6646195, 6646196.
  L-Glutamate <=> L-Glutamine. 2 L-Glutamate + NAD+ <=> L-Glutamine + 2-Oxoglutarate + NADH + H+ (R00093, EC 1.4.1.14). Catalysed by glutamate synthase (NADH): 6645095.
  L-Glutamate <=> 2-Oxoglutarate. L-Glutamate + NAD+ + H2O <=> 2-Oxoglutarate + Ammonia + NADH + H+ (R00243, EC 1.4.1.3). Catalysed by glutamate dehydrogenase (NAD(P)+): bb8, Gdh.
  2-Oxoglutarate <=> Succinyl-CoA. 2-Oxoglutarate + CoA + NAD+ <=> Succinyl-CoA + CO2 + NADH + H+ (R08549, EC 1.2.1.105). Catalysed by 2-oxoglutarate dehydrogenase E1 component: Nc73EF (6638860), 6642921; dihydrolipoyl dehydrogenase: 6645678; 2-oxoglutarate dehydrogenase E2 component (dihydrolipoamide succinyltransferase): 6648227.
  L-Glutamate <=> 4-Aminobutanoate. L-Glutamate <=> 4-Aminobutanoate + CO2 (R00261, EC 4.1.1.15). Catalysed by glutamate decarboxylase: Gad1 (6645464).
  4-Aminobutanoate <=> Succinate semialdehyde. 4-Aminobutanoate + 2-Oxoglutarate <=> Succinate semialdehyde + L-Glutamate (R01648, EC 2.6.1.19). Catalysed by 4-aminobutyrate aminotransferase / (S)-3-amino-2-methylpropionate transaminase: Gabat (6642939).
  L-Glutamate <=> L-Glutamyl-tRNA(Glu). tRNA(Glu) + L-Glutamate + ATP <=> L-Glutamyl-tRNA(Glu) + Diphosphate + AMP (R05578, EC 6.1.1.17). Catalysed by glutamyl-tRNA synthetase: GluRS-m (6638687); bifunctional glutamyl/prolyl-tRNA synthetase: GluProRS (6647643).
  5-Aminolevulinate <=> Porphobilinogen. 2 5-Aminolevulinate <=> Porphobilinogen + 2 H2O (R00036, EC 4.2.1.24). Catalysed by porphobilinogen synthase: 6638723.
  Porphobilinogen <=> Hydroxymethylbilane. 4 Porphobilinogen + H2O <=> Hydroxymethylbilane + 4 Ammonia (R00084, EC 2.5.1.61). Catalysed by hydroxymethylbilane synthase: l(3)02640 (6645031).
  Hydroxymethylbilane <=> Uroporphyrinogen III. Hydroxymethylbilane <=> Uroporphyrinogen III + H2O (R03165, EC 4.2.1.75). Catalysed by uroporphyrinogen-III synthase: Uros2 (6647016), Uros1 (6653093).
  Isocitrate <=> 2-Oxoglutarate. Isocitrate + NAD+ <=> 2-Oxoglutarate + CO2 + NADH + H+ (R00709, EC 1.1.1.41). Catalysed by isocitrate dehydrogenase (NAD+): 26529334, 6638276, 6639889, Idh3a (6648969), Idh3g (6650250), Idh3b (6650817).
  3-Phospho-D-glycerate <=> 3-Phosphonooxypyruvate. 3-Phospho-D-glycerate + NAD+ <=> 3-Phosphonooxypyruvate + NADH + H+ (R01513, EC 1.1.1.95). Catalysed by D-3-phosphoglycerate dehydrogenase / 2-oxoglutarate reductase: 6641959.
  D-Ribose 5-phosphate <=> 5-Phospho-alpha-D-ribose 1-diphosphate. ATP + D-Ribose 5-phosphate <=> AMP + 5-Phospho-alpha-D-ribose 1-diphosphate (R01049, EC 2.7.6.1). Catalysed by ribose-phosphate pyrophosphokinase: Prps (6639532).
  L-2-Aminoadipate 6-semialdehyde <=> L-2-Aminoadipate. L-2-Aminoadipate 6-semialdehyde + NAD+ + H2O <=> L-2-Aminoadipate + NADH + H+ (R03102, EC 1.2.1.31). Catalysed by aldehyde dehydrogenase family 7 member A1: Aldh7A1.
  L-2-Aminoadipate 6-semialdehyde <=> L-2-Aminoadipate. L-2-Aminoadipate 6-semialdehyde + NADP+ + H2O <=> L-2-Aminoadipate + NADPH + H+ (R03103, EC 1.2.1.31). Catalysed by aldehyde dehydrogenase family 7 member A1: Aldh7A1.
  L-Serine <=> 5,10-Methylenetetrahydromethanopterin. L-Serine + 5,6,7,8-Tetrahydromethanopterin <=> 5,10-Methylenetetrahydromethanopterin + Glycine + H2O (R09099, EC 2.1.2.1). Catalysed by glycine hydroxymethyltransferase: 124461068, Shmt.
  2-Phospho-D-glycerate <=> 3-Phospho-D-glycerate (R01518, EC 5.4.2.11). Catalysed by 2,3-bisphosphoglycerate-dependent phosphoglycerate mutase: 6647149, 6650679.
  alpha-D-Glucose 6-phosphate <=> beta-D-Fructose 6-phosphate (R02740, EC 5.3.1.9). Catalysed by glucose-6-phosphate isomerase: Pgi.
  Homogentisate <=> 4-Maleylacetoacetate. Homogentisate + Oxygen <=> 4-Maleylacetoacetate (R02519, EC 1.13.11.5). Catalysed by homogentisate 1,2-dioxygenase: hgo (6641961).
  4-Maleylacetoacetate <=> 4-Fumarylacetoacetate (R03181, EC 5.2.1.2). Catalysed by maleylacetoacetate isomerase: 6647764, 6647765.
  3-Fumarylpyruvate <=> Fumarate + Pyruvate. 3-Fumarylpyruvate + H2O <=> Fumarate + Pyruvate (R01085, EC 3.7.1.5). Catalysed by acylpyruvate hydrolase: 6647139.
  S-(Hydroxymethyl)glutathione <=> S-Formylglutathione. S-(Hydroxymethyl)glutathione + NAD+ <=> S-Formylglutathione + NADH + H+ (R06983, EC 1.1.1.284). Catalysed by S-(hydroxymethyl)glutathione dehydrogenase / alcohol dehydrogenase: Fdh (6650282).
  S-Formylglutathione <=> Formate. S-Formylglutathione + H2O <=> Formate + Glutathione (R00527, EC 3.1.2.12). Catalysed by S-formylglutathione hydrolase: 6649717.
  Xanthine <=> Urate. Xanthine + NAD+ + H2O <=> Urate + NADH + H+ (R02103, EC 1.17.1.4). Catalysed by xanthine dehydrogenase/oxidase: AOX3 (6647368), AOX2 (6647369), AOX1 (6647370), ry (6648051).
  Urate <=> 5-Hydroxyisourate. Urate + Oxygen + H2O <=> 5-Hydroxyisourate + Hydrogen peroxide (R02106, EC 1.7.3.3). Catalysed by urate oxidase: 6644051, Uro (6644053).
  5-Hydroxyisourate <=> 5-Hydroxy-2-oxo-4-ureido-2,5-dihydro-1H-imidazole-5-carboxylate. 5-Hydroxyisourate + H2O <=> 5-Hydroxy-2-oxo-4-ureido-2,5-dihydro-1H-imidazole-5-carboxylate (R06601, EC 3.5.2.17). Catalysed by 5-hydroxyisourate hydrolase: 6638301.
  (S)-Allantoin <=> Allantoate. (S)-Allantoin + H2O <=> Allantoate (R02425, EC 3.5.2.5). Catalysed by allantoinase: 6641260.
  Ammonia <=> L-Glutamine. ATP + L-Glutamate + Ammonia <=> ADP + Orthophosphate + L-Glutamine (R00253, EC 6.3.1.2). Catalysed by glutamine synthetase: 6643996, Gs1 (6644251), 6644330, Gs2 (6644657).
  1,3,7-Trimethyluric acid <=> 3,6,8-Trimethylallantoin. 1,3,7-Trimethyluric acid + Oxygen + 2 H2O <=> 3,6,8-Trimethylallantoin + CO2 + Hydrogen peroxide (R07981, EC 1.7.3.3). Catalysed by urate oxidase: 6644051, Uro.
  3'-Phosphoadenylyl sulfate <=> Adenylyl sulfate. 3'-Phosphoadenylyl sulfate + H2O <=> Adenylyl sulfate + Orthophosphate (R00508, EC 3.1.3.7). Catalysed by 3'(2'), 5'-bisphosphate nucleotidase: 6647743; Golgi-resident PAP phosphatase: 111519287.
  Sulfite <=> Sulfate. Sulfite + Oxygen + H2O <=> Sulfate + Hydrogen peroxide (R00533, EC 1.8.3.1). Catalysed by sulfite oxidase: shop (111518473).
  Hydrogen sulfide <=> S-Sulfanylglutathione. Hydrogen sulfide + Glutathione + Quinone <=> S-Sulfanylglutathione + Hydroquinone (R11929, EC 1.8.5.8). Catalysed by eukaryotic sulfide quinone oxidoreductase: Sqor (6645221).
  S-Sulfanylglutathione <=> Sulfite. S-Sulfanylglutathione + Oxygen + H2O <=> Glutathione + Sulfite (R08678, EC 1.13.11.18). Catalysed by sulfur dioxygenase: 26529550.
  Methanethiol <=> Hydrogen sulfide. Methanethiol + Oxygen + H2O <=> Hydrogen sulfide + Formaldehyde + Hydrogen peroxide (R01851, EC 1.8.3.4). Catalysed by methanethiol oxidase: 6647882.
  D-Glucose 1-phosphate <=> UDP-glucose. UTP + D-Glucose 1-phosphate <=> Diphosphate + UDP-glucose (R00289, EC 2.7.7.9). Catalysed by UTP--glucose-1-phosphate uridylyltransferase: UGP (6646513).
  UDP-glucose <=> UDP-glucuronate. UDP-glucose + H2O + 2 NAD+ <=> UDP-glucuronate + 2 NADH + 2 H+ (R00286, EC 1.1.1.22). Catalysed by UDPglucose 6-dehydrogenase: sgl (6638753).
  O-Phospho-L-serine <=> L-Serine. O-Phospho-L-serine + H2O <=> L-Serine + Orthophosphate (R00582, EC 3.1.3.3). Catalysed by phosphoserine phosphatase: aay (6638792).
  Ethanol <=> Acetaldehyde. Ethanol + NADP+ <=> Acetaldehyde + NADPH + H+ (R00746, EC 1.1.1.2). Catalysed by alcohol dehydrogenase (NADP+): 6647249, 6647250, 6651429, 6651430.
  Ethanol <=> Acetaldehyde. Ethanol + NAD+ <=> Acetaldehyde + NADH + H+ (R00754, EC 1.1.1.1). Catalysed by alcohol dehydrogenase: 6642232, 6642233, 6643015, 6643501; S-(hydroxymethyl)glutathione dehydrogenase / alcohol dehydrogenase: Fdh.
  D-Fructose <=> D-Fructose 1-phosphate. ATP + D-Fructose <=> ADP + D-Fructose 1-phosphate (R00866, EC 2.7.1.3). Catalysed by ketohexokinase: 6639377, 6639549.
  D-Fructose 1-phosphate <=> Glycerone phosphate. D-Fructose 1-phosphate <=> Glycerone phosphate + D-Glyceraldehyde (R02568, EC 4.1.2.13). Catalysed by fructose-bisphosphate aldolase, class I: Ald1, 6651285.
  alpha-D-Glucose <=> beta-D-Glucose (R01602, EC 5.1.3.3). Catalysed by aldose 1-epimerase: 6638703, 6638951, 6638994, 6649357.
  D-Glucono-1,5-lactone <=> D-Gluconic acid. D-Glucono-1,5-lactone + H2O <=> D-Gluconic acid (R01519, EC 3.1.1.17). Catalysed by gluconolactonase: 6649362.
  beta-D-Glucose <=> beta-D-Glucose 6-phosphate. ATP + beta-D-Glucose <=> ADP + beta-D-Glucose 6-phosphate (R01600, EC 2.7.1.1). Catalysed by hexokinase: 6640618, Hex-A (6644599), 6645577, Hex-t2 (6650479), Hex-t1 (6651289).
  beta-D-Glucose <=> beta-D-Glucose 6-phosphate. beta-D-Glucose + ADP <=> beta-D-Glucose 6-phosphate + AMP (R09086, EC 2.7.1.147). Catalysed by ADP-dependent glucokinase: 6638735.
  alpha-D-Glucose <=> alpha-D-Glucose 6-phosphate. ATP + alpha-D-Glucose <=> ADP + alpha-D-Glucose 6-phosphate (R01786, EC 2.7.1.1). Catalysed by hexokinase: 6640618, Hex-A, 6645577, Hex-t2, Hex-t1.
  alpha-D-Glucose <=> alpha-D-Glucose 6-phosphate. alpha-D-Glucose + ADP <=> alpha-D-Glucose 6-phosphate + AMP (R09085, EC 2.7.1.147). Catalysed by ADP-dependent glucokinase: 6638735.
  D-Glucose 1-phosphate <=> alpha-D-Glucose 6-phosphate (R00959, EC 5.4.2.2). Catalysed by phosphoglucomutase: Pgm1 (6639068), Pgm2a (6652286); phosphoglucomutase / phosphopentomutase: 6652276.
  Butanoyl-CoA <=> Crotonoyl-CoA. Butanoyl-CoA + FAD <=> FADH2 + Crotonoyl-CoA (R01175, EC 1.3.8.1). Catalysed by butyryl-CoA dehydrogenase: 6647707, Arc42 (6649488).
  Benzoyl phosphate <=> Benzoate. Benzoyl phosphate + H2O <=> Benzoate + Orthophosphate (R01421, EC 3.6.1.7). Catalysed by acylphosphatase: 6641976, 6643310, 6645466, 6651697, 6651768, 6652875.
  Pyridoxamine <=> Pyridoxal. Pyridoxamine + H2O + Oxygen <=> Pyridoxal + Ammonia + Hydrogen peroxide (R01710, EC 1.4.3.5). Catalysed by pyridoxamine 5'-phosphate oxidase: 6644556, sgll (6647682), 6647683.
  Pyridoxine <=> Pyridoxal. Pyridoxine + Oxygen <=> Pyridoxal + Hydrogen peroxide (R01711, EC 1.4.3.5). Catalysed by pyridoxamine 5'-phosphate oxidase: 6644556, sgll, 6647683.
  L-Threonine <=> Glycine. L-Threonine <=> Glycine + Acetaldehyde (R00751, EC 4.1.2.48). Catalysed by threonine aldolase: 6646584, 6651575.
  (S)-Lactate <=> Pyruvate. (S)-Lactate + NAD+ <=> Pyruvate + NADH + H+ (R00703, EC 1.1.1.27). Catalysed by L-lactate dehydrogenase: 6638782, 6640743.
  epsilon-Caprolactone <=> 6-Hydroxyhexanoic acid. epsilon-Caprolactone + H2O <=> 6-Hydroxyhexanoic acid (R03751, EC 3.1.1.17). Catalysed by gluconolactonase: 6649362.
  6-Hydroxyhexanoic acid <=> Adipate semialdehyde. 6-Hydroxyhexanoic acid + NADP+ <=> Adipate semialdehyde + NADPH + H+ (R05231, EC 1.1.1.2). Catalysed by alcohol dehydrogenase (NADP+): 6647249, 6647250, 6651429, 6651430.
  3-Hydroxy-3-(4-methylpent-3-en-1-yl)glutaryl-CoA <=> 7-Methyl-3-oxo-6-octenoyl-CoA. 3-Hydroxy-3-(4-methylpent-3-en-1-yl)glutaryl-CoA <=> 7-Methyl-3-oxo-6-octenoyl-CoA + Acetate (R08090, EC 4.1.3.4). Catalysed by hydroxymethylglutaryl-CoA lyase: 6643613.
  O-Phospho-L-serine <=> 3-Phosphonooxypyruvate. O-Phospho-L-serine + 2-Oxoglutarate <=> 3-Phosphonooxypyruvate + L-Glutamate (R04173, EC 2.6.1.52). Catalysed by phosphoserine aminotransferase: 6649600.
  Chloroacetaldehyde <=> Chloroacetic acid. Chloroacetaldehyde + NAD+ + H2O <=> Chloroacetic acid + NADH + H+ (R05286, EC 1.2.1.3). Catalysed by aldehyde dehydrogenase (NAD+): Aldh, 6646977.
  trans-3-Chloro-2-propene-1-ol <=> trans-3-Chloroallyl aldehyde. trans-3-Chloro-2-propene-1-ol + NAD+ <=> trans-3-Chloroallyl aldehyde + NADH + H+ (R05233, EC 1.1.1.1). Catalysed by alcohol dehydrogenase: 6642232, 6642233, 6643015, 6643501; S-(hydroxymethyl)glutathione dehydrogenase / alcohol dehydrogenase: Fdh.
  trans-3-Chloroallyl aldehyde <=> trans-3-Chloroacrylic acid. trans-3-Chloroallyl aldehyde + H2O <=> trans-3-Chloroacrylic acid + 2 H+ (R05237, EC 1.2.1.3). Catalysed by aldehyde dehydrogenase (NAD+): Aldh, 6646977.
  cis-3-Chloro-2-propene-1-ol <=> cis-3-Chloroallyl aldehyde. cis-3-Chloro-2-propene-1-ol + NAD+ <=> cis-3-Chloroallyl aldehyde + NADH + H+ (R05234, EC 1.1.1.1). Catalysed by alcohol dehydrogenase: 6642232, 6642233, 6643015, 6643501; S-(hydroxymethyl)glutathione dehydrogenase / alcohol dehydrogenase: Fdh.
  cis-3-Chloroallyl aldehyde <=> cis-3-Chloroacrylic acid. cis-3-Chloroallyl aldehyde + H2O <=> cis-3-Chloroacrylic acid + 2 H+ (R05238, EC 1.2.1.3). Catalysed by aldehyde dehydrogenase (NAD+): Aldh, 6646977.
  1-Hydroxymethylnaphthalene <=> 1-Naphthaldehyde. 1-Hydroxymethylnaphthalene + NAD+ <=> 1-Naphthaldehyde + NADH + H+ (R06917, EC 1.1.1.1). Catalysed by alcohol dehydrogenase: 6642232, 6642233, 6643015, 6643501; S-(hydroxymethyl)glutathione dehydrogenase / alcohol dehydrogenase: Fdh.
  (2-Naphthyl)methanol <=> 2-Naphthaldehyde. (2-Naphthyl)methanol + NAD+ <=> 2-Naphthaldehyde + NADH + H+ (R06927, EC 1.1.1.1). Catalysed by alcohol dehydrogenase: 6642232, 6642233, 6643015, 6643501; S-(hydroxymethyl)glutathione dehydrogenase / alcohol dehydrogenase: Fdh.

Other genes on the map
  Amacr (6642700): alpha-methylacyl-CoA racemase [K01796; EC 5.1.99.4]

Modules complete in this genome
  Pentose phosphate pathway (Pentose phosphate cycle) (M00004)
  Pentose phosphate pathway, oxidative phase, glucose-6P => ribulose-5P (M00006)
  Pentose phosphate pathway, non-oxidative phase, fructose-6P => ribose-5P (M00007)
